One subsystem of Ochrobactrum_A_rhizosphaerae_MAG_03__testmultiplegenomes.RAST.fbamodel (TheMEMOLab/SalmonMicrobialGenomeAtlas_SMGA), a genome-scale metabolic model of an organism or community that the file does not name: 14 reactions and 11 genes.
The model file names no subsystems; reactions are grouped by the subsystem or pathway that their identifiers have in BiGG, VMH, KEGG or MetaCyc, so a group may be only a fragment of its pathway.

reaction | equation | compartment | EC | gene rule | PMID
(S)-3-Hydroxyhexadecanoyl-CoA hydro-lyase | (S)-3-Hydroxyhexadecanoyl-CoA <=> H2O + (2E)-Hexadecenoyl-CoA | cytosol_0 | 4.2.1.17, 4.2.1.74 | (Ochrobactrum_A_rhizosphaerae_MAG_03__testmultiplegenomes.RAST.CDS.2965 or Ochrobactrum_A_rhizosphaerae_MAG_03__testmultiplegenomes.RAST.CDS.454 or Ochrobactrum_A_rhizosphaerae_MAG_03__testmultiplegenomes.RAST.CDS.1267) or Ochrobactrum_A_rhizosphaerae_MAG_03__testmultiplegenomes.RAST.CDS.2802 | -
(S)-Hydroxyhexanoyl-CoA:NAD+ oxidoreductase | NAD + (S)-Hydroxyhexanoyl-CoA <=> NADH + H+ + 3-Oxohexanoyl-CoA | cytosol_0 | 1.1.1.211, 1.1.1.35 | Ochrobactrum_A_rhizosphaerae_MAG_03__testmultiplegenomes.RAST.CDS.3335 or Ochrobactrum_A_rhizosphaerae_MAG_03__testmultiplegenomes.RAST.CDS.2966 | -
butanoyl CoA acetyl CoA C butanoyltransferase | Acetyl-CoA + Butyryl-CoA <=> CoA + 3-Oxohexanoyl-CoA | cytosol_0 | 2.3.1.16, 2.3.1.9 | (Ochrobactrum_A_rhizosphaerae_MAG_03__testmultiplegenomes.RAST.CDS.3336 or Ochrobactrum_A_rhizosphaerae_MAG_03__testmultiplegenomes.RAST.CDS.3030) or (Ochrobactrum_A_rhizosphaerae_MAG_03__testmultiplegenomes.RAST.CDS.3030 or Ochrobactrum_A_rhizosphaerae_MAG_03__testmultiplegenomes.RAST.CDS.2202 or Ochrobactrum_A_rhizosphaerae_MAG_03__testmultiplegenomes.RAST.CDS.2977 or Ochrobactrum_A_rhizosphaerae_MAG_03__testmultiplegenomes.RAST.CDS.3336) | -
(S)-Hydroxyhexanoyl-CoA hydro-lyase | (S)-Hydroxyhexanoyl-CoA <=> H2O + (2E)-Hexenoyl-CoA | cytosol_0 | 4.2.1.-, 4.2.1.17, 4.2.1.74 | Ochrobactrum_A_rhizosphaerae_MAG_03__testmultiplegenomes.RAST.CDS.2802 or (Ochrobactrum_A_rhizosphaerae_MAG_03__testmultiplegenomes.RAST.CDS.454 or Ochrobactrum_A_rhizosphaerae_MAG_03__testmultiplegenomes.RAST.CDS.1267 or Ochrobactrum_A_rhizosphaerae_MAG_03__testmultiplegenomes.RAST.CDS.2965) | -
Hexanoyl-CoA:acetyl-CoA C-acyltransferase | Acetyl-CoA + Hexanoyl-CoA <=> CoA + 3-Oxooctanoyl-CoA | cytosol_0 | 2.3.1.16 | Ochrobactrum_A_rhizosphaerae_MAG_03__testmultiplegenomes.RAST.CDS.3336 or Ochrobactrum_A_rhizosphaerae_MAG_03__testmultiplegenomes.RAST.CDS.3030 | -
(S)-Hydroxydecanoyl-CoA hydro-lyase | (S)-Hydroxydecanoyl-CoA <=> H2O + (2E)-Decenoyl-CoA | cytosol_0 | 4.2.1.17, 4.2.1.74 | (Ochrobactrum_A_rhizosphaerae_MAG_03__testmultiplegenomes.RAST.CDS.2965 or Ochrobactrum_A_rhizosphaerae_MAG_03__testmultiplegenomes.RAST.CDS.1267 or Ochrobactrum_A_rhizosphaerae_MAG_03__testmultiplegenomes.RAST.CDS.454) or Ochrobactrum_A_rhizosphaerae_MAG_03__testmultiplegenomes.RAST.CDS.2802 | -
(S)-3-Hydroxydodecanoyl-CoA hydro-lyase | (S)-3-Hydroxydodecanoyl-CoA <=> H2O + (2E)-Dodecenoyl-CoA | cytosol_0 | 4.2.1.17, 4.2.1.74 | (Ochrobactrum_A_rhizosphaerae_MAG_03__testmultiplegenomes.RAST.CDS.1267 or Ochrobactrum_A_rhizosphaerae_MAG_03__testmultiplegenomes.RAST.CDS.454 or Ochrobactrum_A_rhizosphaerae_MAG_03__testmultiplegenomes.RAST.CDS.2965) or Ochrobactrum_A_rhizosphaerae_MAG_03__testmultiplegenomes.RAST.CDS.2802 | -
Octanoyl-CoA:acetyl-CoA C-acyltransferase | Acetyl-CoA + Octanoyl-CoA <=> CoA + 3-Oxodecanoyl-CoA | cytosol_0 | 2.3.1.16 | (Ochrobactrum_A_rhizosphaerae_MAG_03__testmultiplegenomes.RAST.CDS.3030 or Ochrobactrum_A_rhizosphaerae_MAG_03__testmultiplegenomes.RAST.CDS.3336) or (Ochrobactrum_A_rhizosphaerae_MAG_03__testmultiplegenomes.RAST.CDS.3030 or Ochrobactrum_A_rhizosphaerae_MAG_03__testmultiplegenomes.RAST.CDS.3336) | -
myristoyl-CoA:acetylCoA C-myristoyltransferase | Acetyl-CoA + Myristoyl-CoA <=> CoA + 3-Oxopalmitoyl-CoA | cytosol_0 | 2.3.1.155, 2.3.1.16 | Ochrobactrum_A_rhizosphaerae_MAG_03__testmultiplegenomes.RAST.CDS.3030 or Ochrobactrum_A_rhizosphaerae_MAG_03__testmultiplegenomes.RAST.CDS.3336 | -
(S)-Hydroxyoctanoyl-CoA hydro-lyase | (S)-Hydroxyoctanoyl-CoA <=> H2O + (2E)-Octenoyl-CoA | cytosol_0 | 4.2.1.17, 4.2.1.74 | (Ochrobactrum_A_rhizosphaerae_MAG_03__testmultiplegenomes.RAST.CDS.2965 or Ochrobactrum_A_rhizosphaerae_MAG_03__testmultiplegenomes.RAST.CDS.454 or Ochrobactrum_A_rhizosphaerae_MAG_03__testmultiplegenomes.RAST.CDS.1267) or Ochrobactrum_A_rhizosphaerae_MAG_03__testmultiplegenomes.RAST.CDS.2802 | -
Decanoyl-CoA:acetyl-CoA C-acyltransferase | Acetyl-CoA + Decanoyl-CoA <=> CoA + 3-Oxododecanoyl-CoA | cytosol_0 | 2.3.1.16 | (Ochrobactrum_A_rhizosphaerae_MAG_03__testmultiplegenomes.RAST.CDS.3030 or Ochrobactrum_A_rhizosphaerae_MAG_03__testmultiplegenomes.RAST.CDS.3336) or (Ochrobactrum_A_rhizosphaerae_MAG_03__testmultiplegenomes.RAST.CDS.3336 or Ochrobactrum_A_rhizosphaerae_MAG_03__testmultiplegenomes.RAST.CDS.3030) | -
Palmitoyl-CoA hydrolase | H2O + Palmitoyl-CoA => CoA + H+ + Palmitate | cytosol_0 | 3.1.2.2, 3.1.2.22 | Ochrobactrum_A_rhizosphaerae_MAG_03__testmultiplegenomes.RAST.CDS.376 | -
(S)-3-Hydroxytetradecanoyl-CoA hydro-lyase | (S)-3-Hydroxytetradecanoyl-CoA <=> H2O + (2E)-Tetradecenoyl-CoA | cytosol_0 | 4.2.1.17, 4.2.1.74 | (Ochrobactrum_A_rhizosphaerae_MAG_03__testmultiplegenomes.RAST.CDS.2965 or Ochrobactrum_A_rhizosphaerae_MAG_03__testmultiplegenomes.RAST.CDS.454 or Ochrobactrum_A_rhizosphaerae_MAG_03__testmultiplegenomes.RAST.CDS.1267) or Ochrobactrum_A_rhizosphaerae_MAG_03__testmultiplegenomes.RAST.CDS.2802 | -
Lauroyl-CoA:acetyl-CoA C-acyltransferase | Acetyl-CoA + Lauroyl-CoA <=> CoA + 3-Oxotetradecanoyl-CoA | cytosol_0 | 2.3.1.16 | (Ochrobactrum_A_rhizosphaerae_MAG_03__testmultiplegenomes.RAST.CDS.3336 or Ochrobactrum_A_rhizosphaerae_MAG_03__testmultiplegenomes.RAST.CDS.3030) or (Ochrobactrum_A_rhizosphaerae_MAG_03__testmultiplegenomes.RAST.CDS.3336 or Ochrobactrum_A_rhizosphaerae_MAG_03__testmultiplegenomes.RAST.CDS.3030) | -

Subsystem: Fatty acid elongation